A KEGG organism pathway
Organism: Mycobacterium tuberculosis variant bovis BCG ATCC 35743 (Prokaryotes > Bacteria > Actinomycetota > Mycobacterium)
Projected from a reference pathway through KEGG orthologs, so not all of it need apply to this organism.
Only part of this genome's gene assignments is listed here. (part 5 of 8)

Reaction sequence 64 (genes listed for only part of it):
Step 5: Shikimate <=> Shikimate 3-phosphate. ATP + Shikimate <=> ADP + Shikimate 3-phosphate (R02412, EC 2.7.1.71). Catalysed by shikimate kinase: BCGT_2380.
Step 6: Shikimate 3-phosphate <=> 5-O-(1-Carboxyvinyl)-3-phosphoshikimate. Phosphoenolpyruvate + Shikimate 3-phosphate <=> Orthophosphate + 5-O-(1-Carboxyvinyl)-3-phosphoshikimate (R03460, EC 2.5.1.19). Catalysed by 3-phosphoshikimate 1-carboxyvinyltransferase: BCGT_3094.
Step 7: 5-O-(1-Carboxyvinyl)-3-phosphoshikimate <=> Chorismate. Reaction R01714.

Reaction sequence 65 (genes listed for only part of it):
Step 1: Chorismate <=> Anthranilate. Chorismate + Ammonia <=> Anthranilate + Pyruvate + H2O (R00985, EC 4.1.3.27). Catalysed by anthranilate synthase component I: BCGT_1423. Alternatively: Chorismate + L-Glutamine <=> Anthranilate + Pyruvate + L-Glutamate (R00986, EC 4.1.3.27). Catalysed by anthranilate synthase component I: BCGT_1423.
Step 2: Anthranilate <=> N-(5-Phospho-D-ribosyl)anthranilate. Reaction R01073.
Step 3: N-(5-Phospho-D-ribosyl)anthranilate <=> 1-(2-Carboxyphenylamino)-1-deoxy-D-ribulose 5-phosphate (R03509, EC 5.3.1.24). Catalysed by phosphoribosyl isomerase A: BCGT_1417.
Step 4: 1-(2-Carboxyphenylamino)-1-deoxy-D-ribulose 5-phosphate <=> Indoleglycerol phosphate. 1-(2-Carboxyphenylamino)-1-deoxy-D-ribulose 5-phosphate <=> Indoleglycerol phosphate + CO2 + H2O (R03508, EC 4.1.1.48). Catalysed by indole-3-glycerol phosphate synthase: BCGT_1425.
Step 5: Indoleglycerol phosphate <=> L-Tryptophan. L-Serine + Indoleglycerol phosphate <=> L-Tryptophan + D-Glyceraldehyde 3-phosphate + H2O (R02722, EC 4.2.1.20). Catalysed by tryptophan synthase alpha chain: BCGT_1427; tryptophan synthase beta chain: BCGT_1426.

Reaction sequence 66 (genes listed for only part of it):
Step 1: D-Glucose 1-phosphate <=> ADP-glucose. Reaction R00948 (BCGT_1044), as in step 3 of reaction sequence 38.
Step 2: ADP-glucose <=> Amylose. Reaction R02421.
Step 3: Amylose <=> Starch. Reaction R02110 (BCGT_1161, BCGT_2877), as in step 5 of reaction sequence 38.
Step 4: Starch <=> Maltodextrin. Starch + n H2O <=> (n+1) Maltodextrin (R11261, EC 3.2.1.68). Catalysed by isoamylase: BCGT_1393.
Step 5: Maltodextrin <=> 1-alpha-D-[(1->4)-alpha-D-Glucosyl](n-1)-alpha-D-glucopyranoside (R01824, EC 5.4.99.15). Catalysed by (1->4)-alpha-D-glucan 1-alpha-D-glucosylmutase: BCGT_1392.
Step 6: 1-alpha-D-[(1->4)-alpha-D-Glucosyl](n-1)-alpha-D-glucopyranoside <=> alpha,alpha-Trehalose. 1-alpha-D-[(1->4)-alpha-D-Glucosyl](n-1)-alpha-D-glucopyranoside + H2O <=> alpha,alpha-Trehalose + Maltodextrin (R11256, EC 3.2.1.141). Catalysed by maltooligosyltrehalose trehalohydrolase: BCGT_1391.

Reaction sequence 67 (genes listed for only part of it):
Step 1: L-Valine <=> 3-Methyl-2-oxobutanoic acid. Reaction R01214 (BCGT_2027), as in step 5 of reaction sequence 5.
Step 2: 3-Methyl-2-oxobutanoic acid <=> 2-Dehydropantoate. 5,10-Methylenetetrahydrofolate + 3-Methyl-2-oxobutanoic acid + H2O <=> Tetrahydrofolate + 2-Dehydropantoate (R01226, EC 2.1.2.11). Catalysed by 3-methyl-2-oxobutanoate hydroxymethyltransferase: BCGT_2045.
Step 3: 2-Dehydropantoate <=> (R)-Pantoate. (R)-Pantoate + NADP+ <=> 2-Dehydropantoate + NADPH + H+ (R02472, EC 1.1.1.169). Catalysed by 2-dehydropantoate 2-reductase: BCGT_2416.
Step 4: New starting compound: L-Aspartate <=> beta-Alanine. L-Aspartate <=> beta-Alanine + CO2 (R00489, EC 4.1.1.11, 4.1.1.15). Catalysed by aspartate 1-decarboxylase: BCGT_3470; glutamate decarboxylase: BCGT_3300.
Step 5: (R)-Pantoate + beta-Alanine <=> Pantothenate. Reaction R02473.

Reaction sequence 68 (genes listed for only part of it):
Step 1: GTP <=> (8S)-3',8-Cyclo-7,8-dihydroguanosine 5'-triphosphate. GTP + S-Adenosyl-L-methionine + Reduced acceptor <=> (8S)-3',8-Cyclo-7,8-dihydroguanosine 5'-triphosphate + 5'-Deoxyadenosine + L-Methionine + Acceptor (R09394, EC 4.1.99.22). Catalysed by GTP 3',8-cyclase: BCGT_0674, BCGT_2961, BCGT_3189.
Step 2: (8S)-3',8-Cyclo-7,8-dihydroguanosine 5'-triphosphate <=> Precursor Z. (8S)-3',8-Cyclo-7,8-dihydroguanosine 5'-triphosphate + H2O <=> Precursor Z + Diphosphate (R11372, EC 4.6.1.17). Catalysed by cyclic pyranopterin monophosphate synthase: BCGT_0669, BCGT_3188.
Step 3: Precursor Z <=> Molybdopterin. Precursor Z + 2 Thiocarboxy-[sulfur-carrier protein] <=> Molybdopterin + 2 Sulfur-carrier protein (R09395, EC 2.8.1.12). Catalysed by molybdopterin synthase catalytic subunit: BCGT_0671; MoaE-MoaD fusion protein: BCGT_3187.
Step 4: Molybdopterin <=> Adenylated molybdopterin. Reaction R09726.
Step 5: Adenylated molybdopterin <=> Molybdoenzyme molybdenum cofactor. Adenylated molybdopterin + Molybdate <=> Molybdoenzyme molybdenum cofactor + AMP + H2O (R09735, EC 2.10.1.1). Catalysed by molybdopterin molybdotransferase: BCGT_0210, BCGT_0810.

Reaction sequence 69:
Step 1: Chorismate <=> Prephenate (R01715, EC 5.4.99.5). Catalysed by chorismate mutase: BCGT_0760, BCGT_1719.
Step 2: Prephenate <=> Phenylpyruvate. Prephenate <=> Phenylpyruvate + H2O + CO2 (R01373, EC 4.2.1.51). Catalysed by prephenate dehydratase: BCGT_3703.
Step 3: Phenylpyruvate <=> L-Phenylalanine. L-Phenylalanine + 2-Oxoglutarate <=> Phenylpyruvate + L-Glutamate (R00694, EC 2.6.1.9). Catalysed by histidinol-phosphate aminotransferase: BCGT_1414, BCGT_2051, BCGT_3633.

Reaction sequence 70:
Step 1: Chorismate <=> Prephenate. Reaction R01715 (BCGT_0760, BCGT_1719), as in step 1 of reaction sequence 69.
Step 2: Prephenate <=> 3-(4-Hydroxyphenyl)pyruvate. Prephenate + NAD+ <=> 3-(4-Hydroxyphenyl)pyruvate + CO2 + NADH + H+ (R01728, EC 1.3.1.12). Catalysed by prephenate dehydrogenase: BCGT_3616.
Step 3: 3-(4-Hydroxyphenyl)pyruvate <=> L-Tyrosine. L-Tyrosine + 2-Oxoglutarate <=> 3-(4-Hydroxyphenyl)pyruvate + L-Glutamate (R00734, EC 2.6.1.9). Catalysed by histidinol-phosphate aminotransferase: BCGT_1414, BCGT_2051, BCGT_3633.

Reaction sequence 71:
Step 1: Dimethylallyl diphosphate + Isopentenyl diphosphate <=> Geranyl diphosphate. Dimethylallyl diphosphate + Isopentenyl diphosphate <=> Diphosphate + Geranyl diphosphate (R01658, EC 2.5.1.1). Catalysed by geranylgeranyl diphosphate synthase, type I: BCGT_0805, BCGT_1993, BCGT_3255, BCGT_3271.
Step 2: Geranyl diphosphate + Isopentenyl diphosphate <=> trans,trans-Farnesyl diphosphate. Geranyl diphosphate + Isopentenyl diphosphate <=> Diphosphate + trans,trans-Farnesyl diphosphate (R02003, EC 2.5.1.10). Catalysed by geranylgeranyl diphosphate synthase, type I: BCGT_0805, BCGT_1993, BCGT_3255, BCGT_3271.
Step 3: trans,trans-Farnesyl diphosphate + Isopentenyl diphosphate <=> Geranylgeranyl diphosphate. trans,trans-Farnesyl diphosphate + Isopentenyl diphosphate <=> Diphosphate + Geranylgeranyl diphosphate (R02061, EC 2.5.1.29). Catalysed by geranylgeranyl diphosphate synthase, type I: BCGT_0805, BCGT_1993, BCGT_3255, BCGT_3271.

Reaction sequence 72 (genes listed for only part of it):
Step 1: L-Methionine <=> S-Adenosyl-L-methionine. Orthophosphate + Diphosphate + S-Adenosyl-L-methionine <=> ATP + L-Methionine + H2O (R00177, EC 2.5.1.6). Catalysed by S-adenosylmethionine synthetase: BCGT_1226.
Step 2: S-Adenosyl-L-methionine <=> S-Adenosyl-L-homocysteine. Reaction R04858.
Step 3: S-Adenosyl-L-homocysteine <=> L-Homocysteine. S-Adenosyl-L-homocysteine + H2O <=> Adenosine + L-Homocysteine (R00192, EC 3.13.2.1). Catalysed by adenosylhomocysteinase: BCGT_3115.
Step 4: L-Serine + L-Homocysteine <=> L-Cystathionine. L-Serine + L-Homocysteine <=> L-Cystathionine + H2O (R01290, EC 4.2.1.22). Catalysed by cystathionine beta-synthase: BCGT_0896.

Reaction sequence 73 (genes listed for only part of it):
Step 1: Tetrahydrofolate <=> 5,10-Methylenetetrahydrofolate. 5,10-Methylenetetrahydrofolate + Glycine + H2O <=> Tetrahydrofolate + L-Serine (R00945, EC 2.1.2.1). Catalysed by glycine hydroxymethyltransferase: BCGT_0922, BCGT_3863.
Step 2: 5,10-Methylenetetrahydrofolate <=> 5,10-Methenyltetrahydrofolate. 5,10-Methylenetetrahydrofolate + NADP+ <=> 5,10-Methenyltetrahydrofolate + NADPH (R01220, EC 1.5.1.5). Catalysed by methylenetetrahydrofolate dehydrogenase (NADP+) / methenyltetrahydrofolate cyclohydrolase: BCGT_3231.
Step 3: 5,10-Methenyltetrahydrofolate <=> 10-Formyltetrahydrofolate. 5,10-Methenyltetrahydrofolate + H2O <=> 10-Formyltetrahydrofolate + H+ (R01655, EC 3.5.4.9). Catalysed by methylenetetrahydrofolate dehydrogenase (NADP+) / methenyltetrahydrofolate cyclohydrolase: BCGT_3231.
Step 4: 10-Formyltetrahydrofolate <=> Tetrahydrofolate. Reaction R00943.

Reaction sequence 74 (genes listed for only part of it):
Step 1: Pyruvate <=> (R)-2-Methylmalate. Reaction R07399.
Step 2: (R)-2-Methylmalate <=> 2-Methylmaleate. (R)-2-Methylmalate <=> 2-Methylmaleate + H2O (R03896, EC 4.2.1.35). Catalysed by 3-isopropylmalate/(R)-2-methylmalate dehydratase large subunit: BCGT_2828; 3-isopropylmalate/(R)-2-methylmalate dehydratase small subunit: BCGT_2827.
Step 3: 2-Methylmaleate <=> D-erythro-3-Methylmalate. 2-Methylmaleate + H2O <=> D-erythro-3-Methylmalate (R03898, EC 4.2.1.35). Catalysed by 3-isopropylmalate/(R)-2-methylmalate dehydratase large subunit: BCGT_2828; 3-isopropylmalate/(R)-2-methylmalate dehydratase small subunit: BCGT_2827.
Step 4: D-erythro-3-Methylmalate <=> 2-Oxobutanoate. 2-Oxobutanoate + CO2 + NADH + H+ <=> D-erythro-3-Methylmalate + NAD+ (R00994, EC 1.1.1.85). Catalysed by 3-isopropylmalate dehydrogenase: BCGT_2835.

Reaction sequence 75 (genes listed for only part of it):
Step 1: L-Ornithine <=> L-Glutamate 5-semialdehyde. Reaction R00667.
Step 2: L-Glutamate 5-semialdehyde <=> (S)-1-Pyrroline-5-carboxylate. L-Glutamate 5-semialdehyde <=> (S)-1-Pyrroline-5-carboxylate + H2O (R03314). Non-enzymatic.
Step 3: (S)-1-Pyrroline-5-carboxylate <=> L-Proline. L-Proline + NAD+ <=> (S)-1-Pyrroline-5-carboxylate + NADH + H+ (R01248, EC 1.5.1.2). Catalysed by pyrroline-5-carboxylate reductase: BCGT_0277. Alternatively: L-Proline + NADP+ <=> (S)-1-Pyrroline-5-carboxylate + NADPH + H+ (R01251, EC 1.5.1.2). Catalysed by pyrroline-5-carboxylate reductase: BCGT_0277.
Step 4: L-Proline <=> (S)-1-Pyrroline-5-carboxylate. Reaction R01253 (BCGT_1019), as in step 1 of reaction sequence 49.

Reaction sequence 76 (genes listed for only part of it):
Step 1: 5-(2-Hydroxyethyl)-4-methylthiazole <=> 4-Methyl-5-(2-phosphooxyethyl)thiazole. Reaction R04448.
Step 2: New starting compound: 4-Amino-5-hydroxymethyl-2-methylpyrimidine <=> 4-Amino-2-methyl-5-(phosphooxymethyl)pyrimidine. ATP + 4-Amino-5-hydroxymethyl-2-methylpyrimidine <=> ADP + 4-Amino-2-methyl-5-(phosphooxymethyl)pyrimidine (R03471, EC 2.7.1.49). Catalysed by hydroxymethylpyrimidine/phosphomethylpyrimidine kinase: BCGT_0194.
Step 3: 4-Amino-2-methyl-5-(phosphooxymethyl)pyrimidine <=> 4-Amino-5-hydroxymethyl-2-methylpyrimidine diphosphate. Reaction R04509 (BCGT_0194), as in step 4 of reaction sequence 28.
Step 4: 4-Amino-5-hydroxymethyl-2-methylpyrimidine diphosphate + 4-Methyl-5-(2-phosphooxyethyl)thiazole <=> Thiamin monophosphate. 4-Amino-5-hydroxymethyl-2-methylpyrimidine diphosphate + 4-Methyl-5-(2-phosphooxyethyl)thiazole <=> Diphosphate + Thiamin monophosphate (R03223, EC 2.5.1.3). Catalysed by thiamine-phosphate pyrophosphorylase: BCGT_0185.

Reaction sequence 77 (genes listed for only part of it):
Step 1: Triacylglycerol <=> 1,2-Diacyl-sn-glycerol. Triacylglycerol + H2O <=> 1,2-Diacyl-sn-glycerol + Fatty acid (R02250, EC 3.1.1.3). Catalysed by triacylglycerol lipase: BCGT_2948.
Step 2: 1,2-Diacyl-sn-glycerol <=> 1-Acylglycerol. 1,2-Diacyl-sn-glycerol + H2O <=> 1-Acylglycerol + Fatty acid (R02687, EC 3.1.1.3). Catalysed by triacylglycerol lipase: BCGT_2948.
Step 3: 1-Acylglycerol <=> Glycerol. Reaction R01351.

Reaction sequence 78:
Step 1: Starch <=> D-Glucose 1-phosphate. Starch + Orthophosphate <=> Amylose + D-Glucose 1-phosphate (R02111, EC 2.4.1.1). Catalysed by glycogen phosphorylase: BCGT_1163; 4-alpha-glucanotransferase: BCGT_1611.
Step 2: D-Glucose 1-phosphate <=> D-Glucose 6-phosphate (R08639, EC 5.4.2.2). Catalysed by phosphoglucomutase: BCGT_2918.

Reaction sequence 79 (genes listed for only part of it):
Step 1: Sedoheptulose 7-phosphate <=> D-glycero-alpha-D-manno-Heptose 7-phosphate (R09769, EC 5.3.1.28). Catalysed by D-sedoheptulose 7-phosphate isomerase: BCGT_3910.
Step 2: D-glycero-alpha-D-manno-Heptose 7-phosphate <=> D-glycero-alpha-D-manno-Heptose 1,7-bisphosphate. D-glycero-alpha-D-manno-Heptose 7-phosphate + ATP <=> D-glycero-alpha-D-manno-Heptose 1,7-bisphosphate + ADP (R09770, EC 2.7.1.168). Catalysed by D-glycero-alpha-D-manno-heptose-7-phosphate kinase: BCGT_3912.
Step 3: D-glycero-alpha-D-manno-Heptose 1,7-bisphosphate <=> D-glycero-alpha-D-manno-Heptose 1-phosphate. Reaction R09771.
Step 4: D-glycero-alpha-D-manno-Heptose 1-phosphate <=> GDP-D-glycero-alpha-D-manno-heptose. Reaction R09772.

Reaction sequence 80 (genes listed for only part of it):
Step 1: GDP-mannose <=> GDP-4-dehydro-6-deoxy-D-mannose. Reaction R00888.
Step 2: GDP-4-dehydro-6-deoxy-D-mannose <=> GDP-6-deoxy-D-mannose. GDP-6-deoxy-D-mannose + NAD+ <=> GDP-4-dehydro-6-deoxy-D-mannose + NADH + H+ (R03397, EC 1.1.1.281). Catalysed by GDP-4-dehydro-6-deoxy-D-mannose reductase: BCGT_3909. Alternatively: GDP-6-deoxy-D-mannose + NADP+ <=> GDP-4-dehydro-6-deoxy-D-mannose + NADPH + H+ (R03399, EC 1.1.1.281). Catalysed by GDP-4-dehydro-6-deoxy-D-mannose reductase: BCGT_3909.

Further reactions:
* (25R)-3alpha,7alpha,12alpha-Trihydroxy-5beta-cholestan-26-oyl-CoA <=> (25S)-3alpha,7alpha,12alpha-Trihydroxy-5beta-cholestan-26-oyl-CoA (R08734, EC 5.1.99.4). Catalysed by alpha-methylacyl-CoA racemase: BCGT_0660, BCGT_0972.
* (25R)-3alpha,7alpha-Dihydroxy-5beta-cholestanoyl-CoA <=> (25S)-3alpha,7alpha-Dihydroxy-5beta-cholestanoyl-CoA (R08739, EC 5.1.99.4). Catalysed by alpha-methylacyl-CoA racemase: BCGT_0660, BCGT_0972.
* Obtusifoliol <=> 4alpha-Methyl-5alpha-ergosta-8,14,24(28)-trien-3beta-ol. Obtusifoliol + 3 [Reduced NADPH---hemoprotein reductase] + 3 Oxygen <=> 4alpha-Methyl-5alpha-ergosta-8,14,24(28)-trien-3beta-ol + Formate + 3 [Oxidized NADPH---hemoprotein reductase] + 4 H2O (R05731, EC 1.14.14.154). Catalysed by sterol 14alpha-demethylase: BCGT_0565.
* 3-Hydroxypropionyl-CoA <=> Propenoyl-CoA. 3-Hydroxypropionyl-CoA <=> Propenoyl-CoA + H2O (R03045, EC 4.2.1.17). Catalysed by enoyl-CoA hydratase: BCGT_0890, BCGT_1309, BCGT_2318, BCGT_2886; 3-hydroxyacyl-CoA dehydrogenase / enoyl-CoA hydratase / 3-hydroxybutyryl-CoA epimerase: BCGT_0665.
* Lanosterol <=> 4,4-Dimethyl-5alpha-cholesta-8,14,24-trien-3beta-ol. Lanosterol + 3 [Reduced NADPH---hemoprotein reductase] + 3 Oxygen <=> 4,4-Dimethyl-5alpha-cholesta-8,14,24-trien-3beta-ol + Formate + 3 [Oxidized NADPH---hemoprotein reductase] + 4 H2O (R05640, EC 1.14.14.154). Catalysed by sterol 14alpha-demethylase: BCGT_0565.
* 2-Hydroxy-2,4-pentadienoate <=> 4-Hydroxy-2-oxopentanoate. 2-Hydroxy-2,4-pentadienoate + H2O <=> 4-Hydroxy-2-oxopentanoate (R02601, EC 4.2.1.80). Catalysed by 2-keto-4-pentenoate hydratase: BCGT_3402.
* 4-Hydroxy-2-oxopentanoate <=> Pyruvate + Acetaldehyde. Acetaldehyde + Pyruvate <=> 4-Hydroxy-2-oxopentanoate (R00750, EC 4.1.3.39). Catalysed by 4-hydroxy 2-oxovalerate aldolase: BCGT_3334, BCGT_3400.
* Acetaldehyde <=> Acetyl-CoA. Acetaldehyde + CoA + NAD+ <=> Acetyl-CoA + NADH + H+ (R00228, EC 1.2.1.10). Catalysed by acetaldehyde dehydrogenase: BCGT_3401.
* 3-Oxo-OPC8-CoA <=> OPC6-CoA. OPC6-CoA + Acetyl-CoA <=> CoA + 3-Oxo-OPC8-CoA (R07891, EC 2.3.1.16). Catalysed by acetyl-CoA acyltransferase: BCGT_2621.
* 3-Oxo-OPC6-CoA <=> OPC4-CoA. OPC4-CoA + Acetyl-CoA <=> CoA + 3-Oxo-OPC6-CoA (R07895, EC 2.3.1.16). Catalysed by acetyl-CoA acyltransferase: BCGT_2621.
* 3-Oxo-OPC4-CoA <=> (+)-7-Isojasmonic acid CoA. (+)-7-Isojasmonic acid CoA + Acetyl-CoA <=> CoA + 3-Oxo-OPC4-CoA (R07899, EC 2.3.1.16). Catalysed by acetyl-CoA acyltransferase: BCGT_2621.
* (2S)-Ethylmalonyl-CoA <=> (2R)-Ethylmalonyl-CoA (R09979, EC 5.1.99.1). Catalysed by methylmalonyl-CoA/ethylmalonyl-CoA epimerase: BCGT_1155.
* 2-Oxoglutarate <=> L-Glutamate. L-Glutamate + NADP+ + H2O <=> 2-Oxoglutarate + Ammonia + NADPH + H+ (R00248, EC 1.4.1.13). Catalysed by glutamate synthase (NADPH) large chain: BCGT_3730; glutamate synthase (NADPH) small chain: BCGT_3729.
* D-Erythrose 4-phosphate + Glycerone phosphate <=> Sedoheptulose 1,7-bisphosphate. Sedoheptulose 1,7-bisphosphate <=> Glycerone phosphate + D-Erythrose 4-phosphate (R01829, EC 4.1.2.13). Catalysed by fructose-bisphosphate aldolase, class II: BCGT_0132.
* S-Adenosylmethioninamine <=> 5'-Methylthioadenosine. S-Adenosylmethioninamine + Putrescine <=> 5'-Methylthioadenosine + Spermidine (R01920, EC 2.5.1.16). Catalysed by spermidine synthase: BCGT_2446.
* 5'-Methylthioadenosine <=> 5-Methylthio-D-ribose. 5'-Methylthioadenosine + H2O <=> Adenine + 5-Methylthio-D-ribose (R01401, EC 3.2.2.9). Catalysed by adenosylhomocysteine nucleosidase: BCGT_3887.
* 5'-Methylthioadenosine <=> S-Methyl-5-thio-D-ribose 1-phosphate. 5'-Methylthioadenosine + Orthophosphate <=> Adenine + S-Methyl-5-thio-D-ribose 1-phosphate (R01402, EC 2.4.2.28). Catalysed by 5'-methylthioadenosine phosphorylase: BCGT_0319; purine-nucleoside/S-methyl-5'-thioadenosine phosphorylase / adenosine deaminase: BCGT_1971.
* Cobalt-sirohydrochlorin <=> Cobalt-factor III. Cobalt-sirohydrochlorin + S-Adenosyl-L-methionine <=> Cobalt-factor III + S-Adenosyl-L-homocysteine (R05808, EC 2.1.1.151). Catalysed by precorrin-2 C20-methyltransferase / precorrin-3B C17-methyltransferase: BCGT_1890.
* Cobalt-precorrin 4 <=> Cobalt-precorrin 5A. Cobalt-precorrin 4 + S-Adenosyl-L-methionine <=> Cobalt-precorrin 5A + S-Adenosyl-L-homocysteine (R05810, EC 2.1.1.271). Catalysed by precorrin-4/cobalt-precorrin-4 C11-methyltransferase: BCGT_1895.
* Cobalt-precorrin 6 <=> Cobalt-dihydro-precorrin 6. Cobalt-precorrin 6 + NADH + H+ <=> Cobalt-dihydro-precorrin 6 + NAD+ (R05812, EC 1.3.1.106). Catalysed by precorrin-6A/cobalt-precorrin-6A reductase: BCGT_1894.
* Cobalt-dihydro-precorrin 6 <=> Cobalt-precorrin 7. Cobalt-dihydro-precorrin 6 + S-Adenosyl-L-methionine <=> Cobalt-precorrin 7 + S-Adenosyl-L-homocysteine + CO2 (R07774, EC 2.1.1.196). Catalysed by precorrin-6B C5,15-methyltransferase / cobalt-precorrin-6B C5,C15-methyltransferase: BCGT_1896.
* Cobalt-precorrin 7 <=> Cobalt-precorrin 8. Cobalt-precorrin 7 + S-Adenosyl-L-methionine <=> Cobalt-precorrin 8 + S-Adenosyl-L-homocysteine (R07775, EC 2.1.1.289). Catalysed by precorrin-6B C5,15-methyltransferase / cobalt-precorrin-6B C5,C15-methyltransferase: BCGT_1896.
* Cobalt-precorrin 8 <=> Cobyrinate (R05814, EC 5.4.99.60). Catalysed by precorrin-8X/cobalt-precorrin-8 methylmutase: BCGT_1889.
* Cobyrinate <=> Cob(II)yrinate a,c diamide. Cobyrinate + 2 L-Glutamine + 2 ATP + 2 H2O <=> Cob(II)yrinate a,c diamide + 2 L-Glutamate + 2 ADP + 2 Orthophosphate (R05815, EC 6.3.5.11). Catalysed by cobyrinic acid a,c-diamide synthase: BCGT_2681.
* Geranylgeranyl diphosphate <=> Prephytoene diphosphate. 2 Geranylgeranyl diphosphate <=> Diphosphate + Prephytoene diphosphate (R02065, EC 2.5.1.32). Catalysed by 15-cis-phytoene synthase: BCGT_3270.
* Prephytoene diphosphate <=> 15-cis-Phytoene. Prephytoene diphosphate <=> Diphosphate + 15-cis-Phytoene (R04218, EC 2.5.1.32). Catalysed by 15-cis-phytoene synthase: BCGT_3270.
* Dolichyl phosphate D-mannose + [Protein]-L-serine <=> (Man)1 (Ser/Thr)1. Dolichyl phosphate D-mannose + [Protein]-L-serine <=> Dolichyl phosphate + G13027 (R07620, EC 2.4.1.109). Catalysed by dolichyl-phosphate-mannose-protein mannosyltransferase: BCGT_0818.
* 5-Aminopentanoate <=> 5-Oxopentanoate. 5-Aminopentanoate + 2-Oxoglutarate <=> 5-Oxopentanoate + L-Glutamate (R02274, EC 2.6.1.48). Catalysed by 4-aminobutyrate aminotransferase / (S)-3-amino-2-methylpropionate transaminase / 5-aminovalerate transaminase: BCGT_2433.
* 5-Oxopentanoate <=> Glutarate. 5-Oxopentanoate + NAD+ + H2O <=> Glutarate + NADH + H+ (R02401, EC 1.2.1.20). Catalysed by succinate-semialdehyde dehydrogenase / glutarate-semialdehyde dehydrogenase: BCGT_1547, BCGT_4036.
* Glutaryl-CoA <=> Crotonoyl-CoA. Glutaryl-CoA + Electron-transferring flavoprotein <=> Crotonoyl-CoA + Reduced electron-transferring flavoprotein + CO2 (R02488, EC 1.3.8.6). Catalysed by glutaryl-CoA dehydrogenase: BCGT_0170.
* L-2-Aminoadipate 6-semialdehyde <=> L-2-Aminoadipate (R13037). Catalysed by L-aminoadipate-semialdehyde dehydrogenase: BCGT_3156.
* D-Glycerate <=> 2-Phospho-D-glycerate. D-Glycerate + ATP <=> 2-Phospho-D-glycerate + ADP (R08572, EC 2.7.1.165). Catalysed by glycerate 2-kinase: BCGT_2023.
* 2-Phosphoglycolate <=> Glycolate. 2-Phosphoglycolate + H2O <=> Glycolate + Orthophosphate (R01334, EC 3.1.3.18). Catalysed by phosphoglycolate phosphatase: BCGT_2055.
* Glycolate + Oxygen <=> Glyoxylate + Hydrogen peroxide (R00475, EC 1.1.3.15). Catalysed by glycolate dehydrogenase FAD-linked subunit: BCGT_2102.
* Malonyl-[acp] methyl ester <=> 3-Ketoglutaryl-[acp] methyl ester. Malonyl-[acp] methyl ester + Malonyl-[acyl-carrier protein] <=> 3-Ketoglutaryl-[acp] methyl ester + CO2 + Acyl-carrier protein (R10115, EC 2.3.1.179). Catalysed by 3-oxoacyl-[acyl-carrier-protein] synthase II: BCGT_0176.
* 3-Ketoglutaryl-[acp] methyl ester <=> 3-Hydroxyglutaryl-[acp] methyl ester. 3-Ketoglutaryl-[acp] methyl ester + NADPH + H+ <=> 3-Hydroxyglutaryl-[acp] methyl ester + NADP+ (R10116, EC 1.1.1.100). Catalysed by 3-oxoacyl-[acyl-carrier protein] reductase: BCGT_0007, BCGT_1184, BCGT_3425.
* Glutaryl-[acp] methyl ester <=> 3-Ketopimeloyl-[acp] methyl ester. Glutaryl-[acp] methyl ester + Malonyl-[acyl-carrier protein] <=> 3-Ketopimeloyl-[acp] methyl ester + CO2 + Acyl-carrier protein (R10119, EC 2.3.1.179). Catalysed by 3-oxoacyl-[acyl-carrier-protein] synthase II: BCGT_0176.
* 3-Ketopimeloyl-[acp] methyl ester <=> 3-Hydroxypimeloyl-[acp] methyl ester. 3-Ketopimeloyl-[acp] methyl ester + NADPH + H+ <=> 3-Hydroxypimeloyl-[acp] methyl ester + NADP+ (R10120, EC 1.1.1.100). Catalysed by 3-oxoacyl-[acyl-carrier protein] reductase: BCGT_0007, BCGT_1184, BCGT_3425.
* Guanosine <=> alpha-D-Ribose 1-phosphate. Guanosine + Orthophosphate <=> Guanine + alpha-D-Ribose 1-phosphate (R02147, EC 2.4.2.1). Catalysed by purine-nucleoside phosphorylase: BCGT_3169; purine-nucleoside/S-methyl-5'-thioadenosine phosphorylase / adenosine deaminase: BCGT_1971.
* D-Ribulose 1-phosphate <=> Glycerone phosphate. D-Ribulose 1-phosphate <=> Glycerone phosphate + Glycolaldehyde (R12696, EC 4.1.2.17). Catalysed by L-fuculose-phosphate aldolase: BCGT_0521.
* 2-Methoxy-6-all-trans-polyprenyl-1,4-benzoquinol <=> 5-Methoxy-2-methyl-3-(all-trans-polyprenyl)benzene-1,4-diol. S-Adenosyl-L-methionine + 2-Methoxy-6-all-trans-polyprenyl-1,4-benzoquinol <=> S-Adenosyl-L-homocysteine + 5-Methoxy-2-methyl-3-(all-trans-polyprenyl)benzene-1,4-diol (R09737, EC 2.1.1.201). Catalysed by demethylmenaquinone methyltransferase / 2-methoxy-6-polyprenyl-1,4-benzoquinol methylase: BCGT_0341.
* UDP-glucose <=> UDP-glucuronate. UDP-glucose + H2O + 2 NAD+ <=> UDP-glucuronate + 2 NADH + 2 H+ (R00286, EC 1.1.1.22). Catalysed by UDPglucose 6-dehydrogenase: BCGT_0092.
* D-Xylulose <=> D-Xylulose 5-phosphate. ATP + D-Xylulose <=> ADP + D-Xylulose 5-phosphate (R01639, EC 2.7.1.17). Catalysed by xylulokinase: BCGT_0523.
* trans-Cinnamate <=> cis-3-(3-Carboxyethenyl)-3,5-cyclohexadiene-1,2-diol. trans-Cinnamate + Oxygen + NADH + H+ <=> cis-3-(3-Carboxyethenyl)-3,5-cyclohexadiene-1,2-diol + NAD+ (R06783, EC 1.14.12.19). Catalysed by 3-phenylpropionate/trans-cinnamate dioxygenase ferredoxin reductase component: BCGT_1702.
* 5-Carboxy-2-pentenoyl-CoA <=> (3S)-3-Hydroxyadipyl-CoA. 5-Carboxy-2-pentenoyl-CoA + H2O <=> (3S)-3-Hydroxyadipyl-CoA (R06942, EC 4.2.1.17). Catalysed by enoyl-CoA hydratase: BCGT_0890, BCGT_1309, BCGT_2318, BCGT_2886; 3-hydroxyacyl-CoA dehydrogenase / enoyl-CoA hydratase / 3-hydroxybutyryl-CoA epimerase: BCGT_0665.
* (3S)-3-Hydroxyadipyl-CoA <=> 3-Oxoadipyl-CoA. (3S)-3-Hydroxyadipyl-CoA + NAD+ <=> 3-Oxoadipyl-CoA + NADH + H+ (R06941, EC 1.1.1.157, 1.1.1.35). Catalysed by 3-hydroxybutyryl-CoA dehydrogenase: BCGT_0242, BCGT_1530; 3-hydroxyacyl-CoA dehydrogenase / enoyl-CoA hydratase / 3-hydroxybutyryl-CoA epimerase: BCGT_0665.
* 3-Oxoadipyl-CoA <=> Succinyl-CoA. Succinyl-CoA + Acetyl-CoA <=> CoA + 3-Oxoadipyl-CoA (R00829, EC 2.3.1.16). Catalysed by acetyl-CoA acyltransferase: BCGT_2621.
* Pyruvate <=> L-Alanine. L-Alanine + 2-Oxoglutarate <=> Pyruvate + L-Glutamate (R00258, EC 2.6.1.2). Catalysed by alanine-synthesizing transaminase: BCGT_0105.
* Anthraniloyl-CoA <=> 2-Methylquinolin-4-ol. Anthraniloyl-CoA + 2 Malonyl-CoA <=> 2-Methylquinolin-4-ol + 3 CO2 + 3 CoA (R12049, EC 2.3.1.-). Catalysed by acyl carrier protein: BCGT_2067.
* Indoleglycerol phosphate <=> Indole. Indoleglycerol phosphate <=> Indole + D-Glyceraldehyde 3-phosphate (R02340, EC 4.2.1.20). Catalysed by tryptophan synthase alpha chain: BCGT_1427; tryptophan synthase beta chain: BCGT_1426.
* Acetate <=> Acetyl-CoA. ATP + Acetate + CoA <=> AMP + Diphosphate + Acetyl-CoA (R00235, EC 6.2.1.1). Catalysed by acetyl-CoA synthetase: BCGT_3527.
* 2-Oxo-3-hydroxy-4-phosphobutanoate <=> O-Phospho-4-hydroxy-L-threonine. O-Phospho-4-hydroxy-L-threonine + 2-Oxoglutarate <=> 2-Oxo-3-hydroxy-4-phosphobutanoate + L-Glutamate (R05085, EC 2.6.1.52). Catalysed by phosphoserine aminotransferase: BCGT_0691.
* Pyridoxine phosphate <=> Pyridoxal phosphate. Pyridoxine phosphate + Oxygen <=> Hydrogen peroxide + Pyridoxal phosphate (R00278, EC 1.4.3.5). Catalysed by pyridoxamine 5'-phosphate oxidase: BCGT_2453.
* L-4-Hydroxyphenylglycine + L-Arginine + L-Serine <=> Nocardicin G. 5 ATP + 3 L-4-Hydroxyphenylglycine + L-Arginine + L-Serine + H2O <=> 5 AMP + 5 Diphosphate + Nocardicin G + L-4-Hydroxyphenylglycyl-L-arginine (R10880). Catalysed by MbtH protein: BCGT_2201.
* Adenosine <=> Inosine. Adenosine + H2O <=> Inosine + Ammonia (R01560, EC 3.5.4.4). Catalysed by adenosine deaminase: BCGT_3177; purine-nucleoside/S-methyl-5'-thioadenosine phosphorylase / adenosine deaminase: BCGT_1971.
* Inosine <=> Hypoxanthine. Inosine + Orthophosphate <=> Hypoxanthine + alpha-D-Ribose 1-phosphate (R01863, EC 2.4.2.1). Catalysed by purine-nucleoside phosphorylase: BCGT_3169; purine-nucleoside/S-methyl-5'-thioadenosine phosphorylase / adenosine deaminase: BCGT_1971.
* Thiamin monophosphate <=> Thiamine. Thiamin monophosphate + H2O <=> Thiamine + Orthophosphate (R02135, EC 3.1.3.100). Catalysed by ribosome biogenesis GTPase / thiamine phosphate phosphatase: BCGT_3095.
* 2-trans,6-trans-Farnesal <=> Farnesoic acid. 2-trans,6-trans-Farnesal + NAD+ + H2O <=> Farnesoic acid + NADH + H+ (R08146, EC 1.2.1.3). Catalysed by aldehyde dehydrogenase (NAD+): BCGT_0568, BCGT_3947, BCGT_4024.
* L-Threonine <=> 2-Oxobutanoate. L-Threonine <=> 2-Oxobutanoate + Ammonia (R00996, EC 4.3.1.19). Catalysed by threonine dehydratase: BCGT_1387.
* S-Adenosyl-L-homocysteine <=> S-Ribosyl-L-homocysteine. S-Adenosyl-L-homocysteine + H2O <=> S-Ribosyl-L-homocysteine + Adenine (R00194, EC 3.2.2.9). Catalysed by adenosylhomocysteine nucleosidase: BCGT_3887.
* (2R)-3-Sulfolactate <=> 3-Sulfopyruvate. (2R)-3-Sulfolactate + NAD+ <=> 3-Sulfopyruvate + NADH + H+ (R07136, EC 1.1.1.37). Catalysed by malate dehydrogenase: BCGT_1072.
* Sedoheptulose 7-phosphate <=> D-glycero-beta-D-manno-Heptose 7-phosphate (R05645, EC 5.3.1.28). Catalysed by D-sedoheptulose 7-phosphate isomerase: BCGT_3910.
* 3-Oxopropanoate <=> Acetyl-CoA. 3-Oxopropanoate + CoA + NAD+ <=> Acetyl-CoA + CO2 + NADH + H+ (R00705, EC 1.2.1.18, 1.2.1.27). Catalysed by malonate-semialdehyde dehydrogenase (acetylating) / methylmalonate-semialdehyde dehydrogenase: BCGT_0553.
* 3-Oxopropanoate <=> Acetyl-CoA. 3-Oxopropanoate + CoA + NADP+ <=> Acetyl-CoA + CO2 + NADPH + H+ (R00706, EC 1.2.1.18). Catalysed by malonate-semialdehyde dehydrogenase (acetylating) / methylmalonate-semialdehyde dehydrogenase: BCGT_0553.
* O-Phospho-L-homoserine <=> L-Threonine. O-Phospho-L-homoserine + H2O <=> L-Threonine + Orthophosphate (R01466, EC 4.2.3.1). Catalysed by threonine synthase: BCGT_1128.
* N-Acylsphingosine <=> Sphingosine. N-Acylsphingosine + H2O <=> Fatty acid + Sphingosine (R01494, EC 3.5.1.23). Catalysed by neutral ceramidase: BCGT_0460.
* Acetyl-CoA <=> Acetyl-[acyl-carrier protein]. Acetyl-CoA + Acyl-carrier protein <=> CoA + Acetyl-[acyl-carrier protein] (R01624, EC 2.3.1.-). Catalysed by fatty acid synthase, bacteria type: BCGT_2363.
* L-Serine <=> Pyruvate. L-Serine <=> Pyruvate + Ammonia (R00220, EC 4.3.1.17, 4.3.1.19). Catalysed by L-serine dehydratase: BCGT_3862; threonine dehydratase: BCGT_1387.

The pathway described above: Metabolic pathways - Mycobacterium tuberculosis variant bovis BCG ATCC 35743
KEGG pathway mbx01100
